A KEGG organism pathway
Organism: Rhodococcus pyridinivorans TG9 (Prokaryotes > Bacteria > Actinomycetota > Rhodococcus)
Derived from the reference map by orthology, which does not show that the pathway is active here.

Reaction sequence 1 (genes listed for only part of it):
1. Pyruvate => (R)-2-Methylmalate. Reaction R07399. No gene is listed for this step.
2. (R)-2-Methylmalate <=> 2-Methylmaleate. (R)-2-Methylmalate <=> 2-Methylmaleate + H2O (R03896, EC 4.2.1.35). Catalysed by 3-isopropylmalate/(R)-2-methylmalate dehydratase large subunit: leuC (CEJ39_17585); 3-isopropylmalate/(R)-2-methylmalate dehydratase small subunit: leuD (CEJ39_17580).
3. 2-Methylmaleate <=> D-erythro-3-Methylmalate. 2-Methylmaleate + H2O <=> D-erythro-3-Methylmalate (R03898, EC 4.2.1.35). Catalysed by 3-isopropylmalate/(R)-2-methylmalate dehydratase large subunit: leuC; 3-isopropylmalate/(R)-2-methylmalate dehydratase small subunit: leuD.
4. D-erythro-3-Methylmalate <=> 2-Oxobutanoate. 2-Oxobutanoate + CO2 + NADH + H+ <=> D-erythro-3-Methylmalate + NAD+ (R00994, EC 1.1.1.85). Catalysed by 3-isopropylmalate dehydrogenase: CEJ39_15730, CEJ39_17630.

Further reactions:
Pyruvate => (S)-2-Acetolactate. (S)-2-Acetolactate + CO2 <=> 2 Pyruvate (R00226, EC 2.2.1.6). Catalysed by acetolactate synthase I/II/III large subunit: CEJ39_17655; acetolactate synthase I/III small subunit: CEJ39_17650.
Itaconate <=> Itaconyl-CoA. ATP + Itaconate + CoA <=> ADP + Orthophosphate + Itaconyl-CoA (R02404, EC 6.2.1.5). Catalysed by succinyl-CoA synthetase alpha subunit: CEJ39_07675; succinyl-CoA synthetase beta subunit: CEJ39_07670.
Itaconyl-CoA <=> Itaconate. Succinyl-CoA + Itaconate <=> Succinate + Itaconyl-CoA (R02407, EC 2.8.3.-). Catalysed by itaconate CoA-transferase: CEJ39_22755.
(S)-2-Methylmalate <=> (3S)-Citramalyl-CoA. Succinyl-CoA + (S)-2-Methylmalate <=> Succinate + (3S)-Citramalyl-CoA (R03154, EC 2.8.3.22). Catalysed by itaconate CoA-transferase: CEJ39_22755.

Name of this pathway: C5-Branched dibasic acid metabolism - Rhodococcus pyridinivorans TG9
KEGG pathway rby00660
Class: Metabolism > Carbohydrate metabolism
